E. coli iJR904 (bioasp/meneco-pp): Tyrosine, Tryptophan, and Phenylalanine Metabolism
Organism: an organism or community that the file does not name
21 reactions.
The model file names no subsystems; reactions are grouped by the subsystem or pathway that their identifiers have in BiGG, VMH, KEGG or MetaCyc, so a group may be only a fragment of its pathway.

- D-Erythrose 4-phosphate + H2O + Phosphoenolpyruvate => Phosphate + 2-Dehydro-3-deoxy-D-arabino-heptonate 7-phosphate in the cytosol. 3-deoxy-D-arabino-heptulosonate 7-phosphate synthetase (EC 2.5.1.54), no gene assigned.
- 2-Dehydro-3-deoxy-D-arabino-heptonate 7-phosphate => Phosphate + 3-Dehydroquinate in the cytosol. 3-dehydroquinate synthase (EC 4.2.3.4), no gene assigned.
- NAD+ + Quinate <=> 2 H+ + 3-Dehydroquinate + NADH in the cytosol. Quinate dehydrogenase (EC 1.1.1.24, 1.1.1.282), no gene assigned.
- 2-Oxoglutarate + phe-L <=> glu-L + Phenylpyruvate in the cytosol. Phenylalanine transaminase (EC 2.6.1.1, 2.6.1.5, 2.6.1.57), no gene assigned.
- 3-Dehydroshikimate + H+ + NADPH <=> Shikimate + NADP+ in the cytosol. Shikimate dehydrogenase (EC 1.1.1.25, 1.1.1.282), no gene assigned.
- ATP C10H12N5O13P3 + Shikimate => ADP C10H12N5O10P2 + H+ + Shikimate 5-phosphate in the cytosol. Shikimate kinase (EC 2.7.1.71), no gene assigned.
- Phosphoenolpyruvate + Shikimate 5-phosphate <=> Phosphate + 5-O-(1-Carboxyvinyl)-3-phosphoshikimate in the cytosol. 3-phosphoshikimate 1-carboxyvinyltransferase (EC 2.5.1.19), no gene assigned.
- 5-O-(1-Carboxyvinyl)-3-phosphoshikimate => Phosphate + Chorismate in the cytosol. Chorismate synthase (EC 4.2.3.5), no gene assigned.
- Chorismate + gln-L => Pyruvate + H+ + glu-L + Anthranilate in the cytosol. Anthranilate synthase (EC 4.1.3.27), no gene assigned.
- Acetyl-CoA + Anthranilate => N-Acetylanthranilate + CoA in the cytosol. Acetyl-CoA:anthranilate acetyltransferase, no gene assigned.
- Anthranilate + 5-Phospho-alpha-D-ribose 1-diphosphate => N-(5-Phospho-D-ribosyl)anthranilate + Diphosphate in the cytosol. Anthranilate phosphoribosyltransferase (EC 2.4.2.18), no gene assigned.
- N-(5-Phospho-D-ribosyl)anthranilate => 1-(2-Carboxyphenylamino)-1-deoxy-D-ribulose 5-phosphate in the cytosol. Phosphoribosylanthranilate isomerase (irreversible) (EC 5.3.1.24), no gene assigned.
- 1-(2-Carboxyphenylamino)-1-deoxy-D-ribulose 5-phosphate + H+ => CO2 + C'-(3-Indolyl)-glycerol 3-phosphate + H2O in the cytosol. Indole-3-glycerol-phosphate synthase (EC 4.1.1.48), no gene assigned.
- C'-(3-Indolyl)-glycerol 3-phosphate + ser-L => trp-L + H2O + Glyceraldehyde 3-phosphate in the cytosol. Tryptophan synthase (indoleglycerol phosphate) (EC 4.2.1.20), no gene assigned.
- H2O + trp-L <=> Pyruvate + Indole + Ammonium in the cytosol. Tryptophanase (L-tryptophan) (EC 4.1.99.1), no gene assigned.
- Indole + ser-L => trp-L + H2O in the cytosol. Tryptophan synthase (indole) (EC 4.2.1.122, 4.2.1.20), no gene assigned.
- C'-(3-Indolyl)-glycerol 3-phosphate => Indole + Glyceraldehyde 3-phosphate in the cytosol. Tryptophan synthase (indoleglycerol phosphate) (EC 4.1.2.8, 4.2.1.20), no gene assigned.
- Chorismate => Prephenate in the cytosol. Chorismate mutase (EC 5.4.99.5), no gene assigned.
- NAD+ + Prephenate => CO2 + NADH + 3-(4-Hydroxyphenyl)pyruvate in the cytosol. Prephenate dehydrogenase (EC 1.3.1.12), no gene assigned.
- H+ + Prephenate => CO2 + Phenylpyruvate + H2O in the cytosol. Prephenate dehydratase (EC 4.2.1.51, 4.2.1.91), no gene assigned.
- H2O + Phosphotyrosine => tyr-L + Phosphate in the periplasm. Phospho-L-tyrosine phosphatase (periplasmic), no gene assigned.